Organism: Bos taurus
Category: Metabolic

Description
A triglyceride (TG, triacylglycerol, TAG, or triacylglyceride) is an ester derived from glycerol and three fatty acids. Triglycerides are the main constituents of body fat in humans and other animals, as well as vegetable fat. They are also present in the blood to enable the bidirectional transference of adipose fat and blood glucose from the liver, and are a major component of human skin oils (Wikipedia). De novo biosynthesis of triglycerides is also known as the phosphatidic acid pathway, and it is mainly associated with the liver and adipose tissue. All membrane-localized enzymes are coloured dark green in the image. First, dihydroxyacetone phosphate (or glycerone phosphate) from glycolysis is used by the cytosolic enzyme glycerol-3-phosphate dehydrogenase [NAD(+)] to synthesize sn-glycerol 3-phosphate. Second, the mitochondrial outer membrane enzyme glycerol-3-phosphate acyltransferase esterifies an acyl-group to the sn-1 position of sn-glycerol 3-phosphate to form 1-acyl-sn-glycerol 3-phosphate (lysophosphatidic acid or LPA). The next three steps are localized to the endoplasmic reticulum membrane. The enzyme 1-acyl-sn-glycerol-3-phosphate acyltransferase converts LPA into phosphatidic acid (1,2-diacyl-sn-glycerol 3-phosphate) by esterifying an acyl-group to the sn-2 position of the glycerol backbone. Next, magnesium-dependent phosphatidate phosphatase catalyzes the conversion of phosphatidic acid into diacylglycerol. Last, the enzyme diacylglycerol O-acyltransferase synthesizes triacylglycerol from diacylglycerol and a fatty acyl-CoA.

Reactions
1. NADH + Dihydroxyacetone phosphate + Hydrogen Ion => NAD + Glycerol 3-phosphate; enzyme: Glycerol-3-phosphate dehydrogenase [NAD(+)], cytoplasmic (GPD1)
2. Heneicosanoyl-CoA + Glycerol 3-phosphate => Coenzyme A + LPA(21:0/0:0); enzyme: Dihydroxyacetone phosphate acyltransferase (GNPAT)
3. Transport: LPA(21:0/0:0) [Mitochondrial Outer Membrane] => LPA(21:0/0:0) [Endoplasmic Reticulum Membrane]
4. LPA(21:0/0:0) + Lauroyl-CoA => Coenzyme A + PA(21:0/12:0); enzyme: 1-acyl-sn-glycerol-3-phosphate acyltransferase alpha (AGPAT1)
5. Water + PA(21:0/12:0) => DG(21:0/12:0/0:0) + Phosphate; enzyme: Lipin 1 (LPIN1)
6. DG(21:0/12:0/0:0) + Isohexadecanoyl-CoA => TG(21:0/12:0/i-16:0) + Coenzyme A; enzyme: Diacylglycerol O-acyltransferase 1 (DGAT1)

Linked pathways
Glycolysis via Dihydroxyacetone phosphate

Proteins
Glycerol-3-phosphate dehydrogenase [NAD(+)], cytoplasmic (GPD1, Q5EA88); Dihydroxyacetone phosphate acyltransferase (GNPAT, A4IF87); Lipin 1 (LPIN1, E1BPE8); Diacylglycerol O-acyltransferase 1 (DGAT1, Q8MK44); 1-acyl-sn-glycerol-3-phosphate acyltransferase alpha (AGPAT1, Q95JH2)

Metabolites
Coenzyme A; DG(21:0/12:0/0:0); Dihydroxyacetone phosphate; Glycerol 3-phosphate; Heneicosanoyl-CoA; Hydrogen Ion; Isohexadecanoyl-CoA; LPA(21:0/0:0); Lauroyl-CoA; NAD; NADH; PA(21:0/12:0); Phosphate; TG(21:0/12:0/i-16:0); Water

Pathway: De Novo Triacylglycerol Biosynthesis TG(21:0/12:0/i-16:0) (SMP0109446, PW110489)